Vitamins and Cofactor Biosynthesis in an organism or community that the file does not name
Subsystem of A_muciniphila (behzadk/ParaGEM), a genome-scale metabolic model of an organism or community that the file does not name. It holds 5 reactions and 4 genes.
The model file names no subsystems; reactions are grouped by the subsystem or pathway that their identifiers have in BiGG, VMH, KEGG or MetaCyc, so a group may be only a fragment of its pathway.

reaction | equation | compartment | EC | gene rule | PMID
CPPPGOAN2: Oxygen Independent coproporphyrinogen-III oxidase | 2 S-Adenosyl-L-methionine + Coproporphyrinogen III + 2 NADPH + 2 Ferredoxin (oxidized form 4:2) => 2 CO2 + 2 5'-Deoxyadenosine + 2 H+ + 2 L-Methionine + 2 NADP+ + Protoporphyrinogen IX + 2 Ferredoxin (reduced form 4:2) | cytosol | - | ACD05922_1 | -
HMPK2: Hydroxymethylpyrimidine kinase (CTP) | 4-Amino-5-hydroxymethyl-2-methylpyrimidine + CTP => 4-Amino-2-methyl-5-phosphomethylpyrimidine + CDP + H+ | cytosol | - | ACD04066_1 | -
HMPK3: Hydroxymethylpyrimidine kinase (UTP) | 4-Amino-5-hydroxymethyl-2-methylpyrimidine + UTP => 4-Amino-2-methyl-5-phosphomethylpyrimidine + H+ + UDP | cytosol | - | ACD04066_1 | -
HMPK4: Hydroxymethylpyrimidine kinase (GTP) | 4-Amino-5-hydroxymethyl-2-methylpyrimidine + GTP => 4-Amino-2-methyl-5-phosphomethylpyrimidine + GDP + H+ | cytosol | - | ACD04066_1 | -
PPNCL: Phosphopantothenate-cysteine ligase | D-4'-Phosphopantothenate + CTP + L-Cysteine => N-((R)-4-Phosphopantothenoyl)-L-cysteine + CDP + H+ + Phosphate | cytosol | 6.3.2.5 | ACD04301_1 or ACD04309_1 | -